Path2Models BMID000000141909: Nitrotoluene degradation
Organism: Psychromonas ingrahamii (strain 37)
3 reactions and 2 genes.
The model assigns no subsystems; reactions are grouped by the KEGG pathway of their KEGG reaction, so a group may be only a fragment of its pathway. Arrows are two-way because the pipeline did not curate directions.

- H2O + 2-hydroxylamino-4,6-dinitrotoluene + 2 NAD(+) ⇌ 2 H(+) + 2 NADH(2-) + 2,4,6-trinitrotoluene in the intracellular. R08042 (EC 1.-.-.-), encoded by Ping_2607 or Ping_3087. KEGG R08042.
- 2 H(+) + 2 NADH(2-) + 2,4,6-trinitrotoluene ⇌ 4-hydroxylamino-2,6-dinitrotoluene + H2O + 2 NAD(+) in the intracellular. R08017 (EC 1.-.-.-), encoded by Ping_2607 or Ping_3087. KEGG R08017.
- 2 H(+) + 2,4,6-trinitrotoluene + 2 NADPH ⇌ 4-hydroxylamino-2,6-dinitrotoluene + H2O + 2 NADP(+) in the intracellular. R08014 (EC 1.-.-.-, 1.7.1.-), encoded by Ping_2607 or Ping_3087. KEGG R08014.

Genes: Ping_2607, Ping_3087